Cardiolipin Biosynthesis CL(i-15:0/16:0/i-20:0/24:0) (PW321725)

Organism: Mus musculus
Category: Metabolic
Propagated by homology from PW237863

Description
Cardiolipin (CL) is an important component of the inner mitochondrial membrane where it constitutes about 20% of the total lipid composition. It is essential for the optimal function of numerous enzymes that are involved in mitochondrial energy metabolism (Wikipedia). Cardiolipin biosynthesis occurs mainly in the mitochondria, but there also exists an alternative synthesis route for CDP-diacylglycerol that takes place in the endoplasmic reticulum. This second route may supplement this pathway. All membrane-localized enzymes are coloured dark green in the image. First, dihydroxyacetone phosphate (or glycerone phosphate) from glycolysis is used by the cytosolic enzyme glycerol-3-phosphate dehydrogenase [NAD(+)] to synthesize sn-glycerol 3-phosphate. Second, the mitochondrial outer membrane enzyme glycerol-3-phosphate acyltransferase esterifies an acyl-group to the sn-1 position of sn-glycerol 3-phosphate to form 1-acyl-sn-glycerol 3-phosphate (lysophosphatidic acid or LPA). Third, the enzyme 1-acyl-sn-glycerol-3-phosphate acyltransferase converts LPA into phosphatidic acid (PA or 1,2-diacyl-sn-glycerol 3-phosphate) by esterifying an acyl-group to the sn-2 position of the glycerol backbone. PA is then transferred to the inner mitochondrial membrane to continue cardiolipin synthesis. Fourth, magnesium-dependent phosphatidate cytidylyltransferase catalyzes the conversion of PA into CDP-diacylglycerol. Fifth, CDP-diacylglycerol--glycerol-3-phosphate 3-phosphatidyltransferase synthesizes phosphatidylglycerophosphate (PGP). Sixth, phosphatidylglycerophosphatase and protein-tyrosine phosphatase dephosphorylates PGP to form phosphatidylglycerol (PG). Last, cardiolipin synthase catalyzes the synthesis of cardiolipin by transferring a phosphatidyl group from a second CDP-diacylglycerol to PG. It requires a divalent metal cation cofactor.

Reactions among these elements
1. Dihydroxyacetone phosphate + NADH => Glycerol 3-phosphate + NAD; catalyst: Glycerol-3-phosphate dehydrogenase [NAD(+)], cytoplasmic (Gpd1)
2. Isopentadecanoyl-CoA + Glycerol 3-phosphate => Coenzyme A + LysoPA(i-15:0/0:0); catalyst: Glycerol-3-phosphate acyltransferase

Proteins
Glycerol-3-phosphate dehydrogenase [NAD(+)], cytoplasmic (Gpd1, P13707); Glycerol-3-phosphate dehydrogenase [NAD(+)], cytoplasmic (Gpd1, Q5DTS5); 1-Acyl-sn-glycerol-3-phosphate acyltransferase epsilon (Agpat5, Q9D1E8); 1-acyl-sn-glycerol-3-phosphate acyltransferase epsilon (Agpat5, Q8CGN6); Phosphatidate cytidylyltransferase 2 (Cds2, Q99L43); Phosphatidate cytidylyltransferase 2 (Cds2, Q6NSU1); CDP-diacylglycerol--glycerol-3-phosphate 3-phosphatidyltransferase, mitochondrial (Pgs1, Q8BHF7); CDP-diacylglycerol--glycerol-3-phosphate 3-phosphatidyltransferase, mitochondrial (Pgs1, Q8R4R7); Phosphatidylglycerophosphatase and protein-tyrosine phosphatase 1 (Ptpmt1, Q66GT5); Phosphatidylglycerophosphatase and protein-tyrosine phosphatase 1 (Ptpmt1, Q9D622); Glycerol-3-phosphate acyltransferase; Cardiolipin synthase

Genes in the diagram
Gpam, Crls1

Metabolites
Coenzyme A; Cytidine monophosphate; Cytidine triphosphate; Dihydroxyacetone phosphate; Glycerol 3-phosphate; Hydrogen Ion; Isopentadecanoyl-CoA; LysoPA(i-15:0/0:0); NAD; NADH; PA(i-15:0/16:0); PG(16:0/16:0); Phosphate; Pyrophosphate; Water